One subsystem of Paracoccus_denitrificans (SergioBordel/ModelParacoccus), a genome-scale metabolic model of Paracoccus denitrificans: 4 reactions and 5 genes.
The model file names no subsystems; reactions are grouped by the subsystem or pathway that their identifiers have in BiGG, VMH, KEGG or MetaCyc, so a group may be only a fragment of its pathway.

- Phosphate + H+ + GDP-L-galactose <=> GDP + L-Galactose 1-phosphate in the cytosol_0. rxn07493 (EC 2.7.7.-, 2.7.7.69), encoded by 6666666.653812.peg.2644.
- D-Mucic acid => H2O + 5-Dehydro-4-deoxy-D-glucarate in the cytosol_0. galactarate hydro lyase 5 dehydro 4 deoxy D glucarate forming (EC 4.2.1.42), encoded by 6666666.653812.peg.2175.
- L-Arabinonate => H2O + 2-Dehydro-3-deoxy-L-pentonate in the cytosol_0. L-Arabinonate hydro-lyase (EC 4.2.1.25), encoded by 6666666.653812.peg.4407.
- 2-Dehydro-3-deoxy-L-pentonate => H2O + 2,5-Dioxopentanoate in the cytosol_0. 2-Dehydro-3-deoxy-L-arabinonate hydro-lyase (EC 4.2.1.141, 4.2.1.43), encoded by 6666666.653812.peg.4845 or 6666666.653812.peg.1336.

Genes: 6666666.653812.peg.2644, 6666666.653812.peg.2175, 6666666.653812.peg.4407, 6666666.653812.peg.4845, 6666666.653812.peg.1336

Subsystem: Ascorbate and aldarate metabolism